Metabolic pathways - Kitasatospora sp. MMS16-BH015 (part 5 of 9)
KEGG pathway kit01100
Organism: Kitasatospora sp. MMS16-BH015 (Prokaryotes > Bacteria > Actinomycetota > Kitasatospora)
Genes are placed on KEGG's reference pathway by orthology. The organism may not use every step.
Only part of this genome's gene assignments is listed here.

Isoleucine biosynthesis, pyruvate => 2-oxobutanoate (module M00535, partly present):
3. 2-Methylmaleate <=> D-erythro-3-Methylmalate. 2-Methylmaleate + H2O <=> D-erythro-3-Methylmalate (R03898, EC 4.2.1.35). Catalysed by 3-isopropylmalate/(R)-2-methylmalate dehydratase large subunit: CFP65_5108; 3-isopropylmalate/(R)-2-methylmalate dehydratase small subunit: CFP65_5109.
4. D-erythro-3-Methylmalate <=> 2-Oxobutanoate. 2-Oxobutanoate + CO2 + NADH + H+ <=> D-erythro-3-Methylmalate + NAD+ (R00994, EC 1.1.1.85). Catalysed by 3-isopropylmalate dehydrogenase: CFP65_5093.

Thiamine salvage pathway, HMP/HET => TMP (module M00899, partly present):
1. 5-(2-Hydroxyethyl)-4-methylthiazole <=> 4-Methyl-5-(2-phosphooxyethyl)thiazole. Reaction R04448.
2. New starting compound: 4-Amino-5-hydroxymethyl-2-methylpyrimidine <=> 4-Amino-2-methyl-5-(phosphooxymethyl)pyrimidine. ATP + 4-Amino-5-hydroxymethyl-2-methylpyrimidine <=> ADP + 4-Amino-2-methyl-5-(phosphooxymethyl)pyrimidine (R03471, EC 2.7.1.49). Catalysed by hydroxymethylpyrimidine/phosphomethylpyrimidine kinase: CFP65_5123.
3. 4-Amino-2-methyl-5-(phosphooxymethyl)pyrimidine <=> 4-Amino-5-hydroxymethyl-2-methylpyrimidine diphosphate. Reaction R04509 (CFP65_5123), as in step 7 of module M00895.
4. 4-Amino-5-hydroxymethyl-2-methylpyrimidine diphosphate + 4-Methyl-5-(2-phosphooxyethyl)thiazole <=> Thiamin monophosphate. 4-Amino-5-hydroxymethyl-2-methylpyrimidine diphosphate + 4-Methyl-5-(2-phosphooxyethyl)thiazole <=> Diphosphate + Thiamin monophosphate (R03223, EC 2.5.1.3). Catalysed by thiamine-phosphate pyrophosphorylase: CFP65_1893.

Polyamine biosynthesis, arginine => agmatine => putrescine => spermidine (module M00133, partly present):
1. L-Arginine <=> Agmatine. L-Arginine <=> Agmatine + CO2 (R00566, EC 4.1.1.19). Catalysed by arginine decarboxylase: CFP65_7162.
2. Agmatine <=> Putrescine. Reaction R01157.
3. New starting compound: S-Adenosyl-L-methionine <=> S-Adenosylmethioninamine. Reaction R00178.
4. S-Adenosylmethioninamine + Putrescine <=> Spermidine. S-Adenosylmethioninamine + Putrescine <=> 5'-Methylthioadenosine + Spermidine (R01920, EC 2.5.1.16). Catalysed by spermidine synthase: CFP65_3680.

Acylglycerol degradation (module M00098, partly present):
1. Triacylglycerol <=> 1,2-Diacyl-sn-glycerol. Triacylglycerol + H2O <=> 1,2-Diacyl-sn-glycerol + Fatty acid (R02250, EC 3.1.1.3). Catalysed by triacylglycerol lipase: CFP65_7570.
2. 1,2-Diacyl-sn-glycerol <=> 1-Acylglycerol. 1,2-Diacyl-sn-glycerol + H2O <=> 1-Acylglycerol + Fatty acid (R02687, EC 3.1.1.3). Catalysed by triacylglycerol lipase: CFP65_7570.
3. 1-Acylglycerol <=> Glycerol. Reaction R01351.

Assimilatory nitrate reduction, nitrate => ammonia (module M00531, partly present):
1. Nitrate <=> Nitrite. Nitrite + Acceptor + H2O <=> Nitrate + Reduced acceptor (R00798, EC 1.7.99.-). Catalysed by assimilatory nitrate reductase catalytic subunit: CFP65_2542.
2. Nitrite <=> Ammonia. Ammonia + 3 NAD+ + 2 H2O <=> Nitrite + 3 NADH + 3 H+ (R00787, EC 1.7.1.15). Catalysed by nitrite reductase (NADH) large subunit: CFP65_2283, CFP65_2539; nitrite reductase (NADH) small subunit: CFP65_2284, CFP65_2540.

Guanine ribonucleotide degradation, GMP => Urate (module M00959, partly present):
1. GMP <=> Guanosine. GMP + H2O <=> Guanosine + Orthophosphate (R01227, EC 3.1.3.5). Catalysed by 5'-nucleotidase: CFP65_4310; 5'-nucleotidase: CFP65_2583.
2. Guanosine <=> Guanine. Guanosine + Orthophosphate <=> Guanine + alpha-D-Ribose 1-phosphate (R02147, EC 2.4.2.1). Catalysed by purine-nucleoside phosphorylase: CFP65_2789; purine-nucleoside/S-methyl-5'-thioadenosine phosphorylase / adenosine deaminase: CFP65_1416.
3. Guanine <=> Xanthine. Reaction R01676.
4. Xanthine <=> Urate. Reaction R02103 or R02107.

Further reactions:
* Acetoacetyl-[acp] <=> (3R)-3-Hydroxybutanoyl-[acyl-carrier protein]. (3R)-3-Hydroxybutanoyl-[acyl-carrier protein] + NADP+ <=> Acetoacetyl-[acp] + NADPH + H+ (R04533, EC 1.1.1.100). Catalysed by 3-oxoacyl-[acyl-carrier protein] reductase: CFP65_0288, CFP65_1153, CFP65_4152, CFP65_4158, CFP65_4185, CFP65_4201, CFP65_5614, CFP65_5632, CFP65_6258, CFP65_6437, CFP65_6592.
* Butyryl-[acp] + Malonyl-[acyl-carrier protein] <=> 3-Oxohexanoyl-[acp]. Butyryl-[acp] + Malonyl-[acyl-carrier protein] <=> 3-Oxohexanoyl-[acp] + CO2 + Acyl-carrier protein (R04952, EC 2.3.1.179). Catalysed by 3-oxoacyl-[acyl-carrier-protein] synthase II: CFP65_0094, CFP65_0281, CFP65_1135, CFP65_2237, CFP65_6046, CFP65_7562.
* 3-Oxohexanoyl-[acp] <=> (3R)-3-Hydroxyhexanoyl-[acyl-carrier protein]. (3R)-3-Hydroxyhexanoyl-[acyl-carrier protein] + NADP+ <=> 3-Oxohexanoyl-[acp] + NADPH + H+ (R04953, EC 1.1.1.100). Catalysed by 3-oxoacyl-[acyl-carrier protein] reductase: CFP65_0288, CFP65_1153, CFP65_4152, CFP65_4158, CFP65_4185, CFP65_4201, CFP65_5614, CFP65_5632, CFP65_6258, CFP65_6437, CFP65_6592.
* Hexanoyl-[acp] + Malonyl-[acyl-carrier protein] <=> 3-Oxooctanoyl-[acp]. Hexanoyl-[acp] + Malonyl-[acyl-carrier protein] <=> 3-Oxooctanoyl-[acp] + CO2 + Acyl-carrier protein (R04957, EC 2.3.1.179). Catalysed by 3-oxoacyl-[acyl-carrier-protein] synthase II: CFP65_0094, CFP65_0281, CFP65_1135, CFP65_2237, CFP65_6046, CFP65_7562.
* 3-Oxooctanoyl-[acp] <=> (3R)-3-Hydroxyoctanoyl-[acyl-carrier protein]. (3R)-3-Hydroxyoctanoyl-[acyl-carrier protein] + NADP+ <=> 3-Oxooctanoyl-[acp] + NADPH + H+ (R04536, EC 1.1.1.100). Catalysed by 3-oxoacyl-[acyl-carrier protein] reductase: CFP65_0288, CFP65_1153, CFP65_4152, CFP65_4158, CFP65_4185, CFP65_4201, CFP65_5614, CFP65_5632, CFP65_6258, CFP65_6437, CFP65_6592.
* Octanoyl-[acp] + Malonyl-[acyl-carrier protein] <=> 3-Oxodecanoyl-[acp]. Octanoyl-[acp] + Malonyl-[acyl-carrier protein] <=> 3-Oxodecanoyl-[acp] + CO2 + Acyl-carrier protein (R04960, EC 2.3.1.179). Catalysed by 3-oxoacyl-[acyl-carrier-protein] synthase II: CFP65_0094, CFP65_0281, CFP65_1135, CFP65_2237, CFP65_6046, CFP65_7562.
* 3-Oxodecanoyl-[acp] <=> (3R)-3-Hydroxydecanoyl-[acyl-carrier protein]. (3R)-3-Hydroxydecanoyl-[acyl-carrier protein] + NADP+ <=> 3-Oxodecanoyl-[acp] + NADPH (R04534, EC 1.1.1.100). Catalysed by 3-oxoacyl-[acyl-carrier protein] reductase: CFP65_0288, CFP65_1153, CFP65_4152, CFP65_4158, CFP65_4185, CFP65_4201, CFP65_5614, CFP65_5632, CFP65_6258, CFP65_6437, CFP65_6592.
* Decanoyl-[acp] + Malonyl-[acyl-carrier protein] <=> 3-Oxododecanoyl-[acp]. Decanoyl-[acp] + Malonyl-[acyl-carrier protein] <=> 3-Oxododecanoyl-[acp] + CO2 + Acyl-carrier protein (R04963, EC 2.3.1.179). Catalysed by 3-oxoacyl-[acyl-carrier-protein] synthase II: CFP65_0094, CFP65_0281, CFP65_1135, CFP65_2237, CFP65_6046, CFP65_7562.
* 3-Oxododecanoyl-[acp] <=> (3R)-3-Hydroxydodecanoyl-[acyl-carrier protein]. (3R)-3-Hydroxydodecanoyl-[acyl-carrier protein] + NADP+ <=> 3-Oxododecanoyl-[acp] + NADPH + H+ (R04964, EC 1.1.1.100). Catalysed by 3-oxoacyl-[acyl-carrier protein] reductase: CFP65_0288, CFP65_1153, CFP65_4152, CFP65_4158, CFP65_4185, CFP65_4201, CFP65_5614, CFP65_5632, CFP65_6258, CFP65_6437, CFP65_6592.
* Dodecanoyl-[acyl-carrier protein] + Malonyl-[acyl-carrier protein] <=> 3-Oxotetradecanoyl-[acp]. Dodecanoyl-[acyl-carrier protein] + Malonyl-[acyl-carrier protein] <=> 3-Oxotetradecanoyl-[acp] + CO2 + Acyl-carrier protein (R04726, EC 2.3.1.179). Catalysed by 3-oxoacyl-[acyl-carrier-protein] synthase II: CFP65_0094, CFP65_0281, CFP65_1135, CFP65_2237, CFP65_6046, CFP65_7562.
* 3-Oxotetradecanoyl-[acp] <=> (3R)-3-Hydroxytetradecanoyl-[acyl-carrier protein]. (3R)-3-Hydroxytetradecanoyl-[acyl-carrier protein] + NADP+ <=> 3-Oxotetradecanoyl-[acp] + NADPH + H+ (R04566, EC 1.1.1.100). Catalysed by 3-oxoacyl-[acyl-carrier protein] reductase: CFP65_0288, CFP65_1153, CFP65_4152, CFP65_4158, CFP65_4185, CFP65_4201, CFP65_5614, CFP65_5632, CFP65_6258, CFP65_6437, CFP65_6592.
* Tetradecanoyl-[acp] + Malonyl-[acyl-carrier protein] <=> 3-Oxohexadecanoyl-[acp]. Tetradecanoyl-[acp] + Malonyl-[acyl-carrier protein] <=> 3-Oxohexadecanoyl-[acp] + CO2 + Acyl-carrier protein (R04968, EC 2.3.1.179). Catalysed by 3-oxoacyl-[acyl-carrier-protein] synthase II: CFP65_0094, CFP65_0281, CFP65_1135, CFP65_2237, CFP65_6046, CFP65_7562.
* 3-Oxohexadecanoyl-[acp] <=> (3R)-3-Hydroxypalmitoyl-[acyl-carrier protein]. (3R)-3-Hydroxypalmitoyl-[acyl-carrier protein] + NADP+ <=> 3-Oxohexadecanoyl-[acp] + NADPH + H+ (R04543, EC 1.1.1.100). Catalysed by 3-oxoacyl-[acyl-carrier protein] reductase: CFP65_0288, CFP65_1153, CFP65_4152, CFP65_4158, CFP65_4185, CFP65_4201, CFP65_5614, CFP65_5632, CFP65_6258, CFP65_6437, CFP65_6592.
* (25R)-3alpha,7alpha,12alpha-Trihydroxy-5beta-cholestan-26-oyl-CoA <=> (25S)-3alpha,7alpha,12alpha-Trihydroxy-5beta-cholestan-26-oyl-CoA (R08734, EC 5.1.99.4). Catalysed by alpha-methylacyl-CoA racemase: CFP65_1528.
* (25R)-3alpha,7alpha-Dihydroxy-5beta-cholestanoyl-CoA <=> (25S)-3alpha,7alpha-Dihydroxy-5beta-cholestanoyl-CoA (R08739, EC 5.1.99.4). Catalysed by alpha-methylacyl-CoA racemase: CFP65_1528.
* 3-Hydroxypropionyl-CoA <=> Propenoyl-CoA. 3-Hydroxypropionyl-CoA <=> Propenoyl-CoA + H2O (R03045, EC 4.2.1.17). Catalysed by enoyl-CoA hydratase: CFP65_6081; 3-hydroxyacyl-CoA dehydrogenase / enoyl-CoA hydratase / 3-hydroxybutyryl-CoA epimerase: CFP65_1525.
* (3S)-Citramalyl-CoA <=> Acetyl-CoA + Pyruvate (R00237, EC 4.1.3.25). Catalysed by (S)-citramalyl-CoA lyase: CFP65_5907.
* Malonyl-CoA <=> 3,5,7,9,11,13,15-Heptaoxo-hexadecanoyl-[acp]. 8 Malonyl-CoA + Acyl-carrier protein <=> 3,5,7,9,11,13,15-Heptaoxo-hexadecanoyl-[acp] + 8 CO2 + 8 CoA (R09258, EC 2.3.1.-). Catalysed by minimal PKS ketosynthase (KS/KS alpha): CFP65_4148; minimal PKS chain-length factor (CLF/KS beta): CFP65_4149; minimal PKS acyl carrier protein: CFP65_4142.
* 3,5,7,9,11,13,15-Heptaoxo-hexadecanoyl-[acp] <=> 7,9,12-Octaketide intermediate 1 (R09259). Catalysed by minimal PKS ketosynthase (KS/KS alpha): CFP65_4148; minimal PKS chain-length factor (CLF/KS beta): CFP65_4149; minimal PKS acyl carrier protein: CFP65_4142.
* Malonamoyl-[acyl-carrier protein] + Malonyl-CoA <=> 18-Carbamoyl-3,5,7,9,11,13,15,17-octaoxooctadecanoyl-[acp]. Malonamoyl-[acyl-carrier protein] + 8 Malonyl-CoA <=> 18-Carbamoyl-3,5,7,9,11,13,15,17-octaoxooctadecanoyl-[acp] + 8 CO2 + 8 CoA (R11516, EC 2.3.1.260). Catalysed by minimal PKS ketosynthase (KS/KS alpha): CFP65_4148; minimal PKS chain-length factor (CLF/KS beta): CFP65_4149; minimal PKS acyl carrier protein: CFP65_4142.
* Malonyl-CoA <=> 3,5,7,9,11,13,15,17,19-Nonaoxo-eicosanoyl-[acp]. 10 Malonyl-CoA + Acyl-carrier protein <=> 3,5,7,9,11,13,15,17,19-Nonaoxo-eicosanoyl-[acp] + 10 CO2 + 10 CoA (R06643, EC 2.3.1.235, 2.3.1.-). Catalysed by minimal PKS ketosynthase (KS/KS alpha): CFP65_4148; minimal PKS chain-length factor (CLF/KS beta): CFP65_4149; minimal PKS acyl carrier protein: CFP65_4142.
* Long-chain trans-2-enoyl-[acyl-carrier protein] => Long-chain acyl-[acyl-carrier protein]. Long-chain acyl-[acyl-carrier protein] + NAD+ <=> Long-chain trans-2-enoyl-[acyl-carrier protein] + NADH + H+ (R13261, EC 1.3.1.118). Catalysed by meromycolic acid enoyl-[acyl-carrier protein] reductase: CFP65_0286, CFP65_5633.
* Very-long-chain trans-2-enoyl-[acyl-carrier protein] => Very-long-chain acyl-[acyl-carrier protein]. Very-long-chain acyl-[acyl-carrier protein] + NAD+ <=> Very-long-chain trans-2-enoyl-[acyl-carrier protein] + NADH + H+ (R13265, EC 1.3.1.118). Catalysed by meromycolic acid enoyl-[acyl-carrier protein] reductase: CFP65_0286, CFP65_5633.
* Ultra-long-chain mono-unsaturated trans-2-enoyl-[acyl-carrier protein] <=> Ultra-long-chain mono-unsaturated acyl-[acyl-carrier protein]. Ultra-long-chain mono-unsaturated acyl-[acyl-carrier protein] + NAD+ <=> Ultra-long-chain mono-unsaturated trans-2-enoyl-[acyl-carrier protein] + NADH + H+ (R13269, EC 1.3.1.118). Catalysed by meromycolic acid enoyl-[acyl-carrier protein] reductase: CFP65_0286, CFP65_5633.
* Ultra-long-chain di-unsaturated trans-2-enoyl-[acyl-carrier protein] <=> Ultra-long-chain di-unsaturated acyl-[acyl-carrier protein]. Ultra-long-chain di-unsaturated acyl-[acyl-carrier protein] + NAD+ <=> Ultra-long-chain di-unsaturated trans-2-enoyl-[acyl-carrier protein] + NADH + H+ (R13273, EC 1.3.1.118). Catalysed by meromycolic acid enoyl-[acyl-carrier protein] reductase: CFP65_0286, CFP65_5633.
* OPC8-CoA <=> trans-2-Enoyl-OPC8-CoA. OPC8-CoA + FAD <=> trans-2-Enoyl-OPC8-CoA + FADH2 (R07888, EC 1.3.3.6). Catalysed by acyl-CoA oxidase: CFP65_0099, CFP65_6279.
* 3-Oxo-OPC8-CoA <=> OPC6-CoA. OPC6-CoA + Acetyl-CoA <=> CoA + 3-Oxo-OPC8-CoA (R07891, EC 2.3.1.16). Catalysed by acetyl-CoA acyltransferase: CFP65_5391.
* OPC6-CoA <=> trans-2-Enoyl-OPC6-CoA. OPC6-CoA + FAD <=> trans-2-Enoyl-OPC6-CoA + FADH2 (R07892, EC 1.3.3.6). Catalysed by acyl-CoA oxidase: CFP65_0099, CFP65_6279.
* 3-Oxo-OPC6-CoA <=> OPC4-CoA. OPC4-CoA + Acetyl-CoA <=> CoA + 3-Oxo-OPC6-CoA (R07895, EC 2.3.1.16). Catalysed by acetyl-CoA acyltransferase: CFP65_5391.
* OPC4-CoA <=> trans-2-Enoyl-OPC4-CoA. OPC4-CoA + FAD <=> trans-2-Enoyl-OPC4-CoA + FADH2 (R07896, EC 1.3.3.6). Catalysed by acyl-CoA oxidase: CFP65_0099, CFP65_6279.
* 3-Oxo-OPC4-CoA <=> (+)-7-Isojasmonic acid CoA. (+)-7-Isojasmonic acid CoA + Acetyl-CoA <=> CoA + 3-Oxo-OPC4-CoA (R07899, EC 2.3.1.16). Catalysed by acetyl-CoA acyltransferase: CFP65_5391.
* (2S)-Ethylmalonyl-CoA <=> (2R)-Ethylmalonyl-CoA (R09979, EC 5.1.99.1). Catalysed by methylmalonyl-CoA/ethylmalonyl-CoA epimerase: CFP65_4997.
* (2R)-Ethylmalonyl-CoA <=> (2S)-Methylsuccinyl-CoA (R09292, EC 5.4.99.63). Catalysed by ethylmalonyl-CoA mutase: CFP65_5573.
* 2-Oxoglutarate <=> L-Glutamate. L-Glutamate + NADP+ + H2O <=> 2-Oxoglutarate + Ammonia + NADPH + H+ (R00248, EC 1.4.1.13). Catalysed by glutamate synthase (NADPH) large chain: CFP65_1752; glutamate synthase (NADPH) small chain: CFP65_1751.
* L-Glutamate <=> L-threo-3-Methylaspartate. L-threo-3-Methylaspartate <=> L-Glutamate (R00262, EC 5.4.99.1). Catalysed by methylaspartate mutase sigma subunit: CFP65_4220.
* D-Erythrose 4-phosphate + Glycerone phosphate <=> Sedoheptulose 1,7-bisphosphate. Sedoheptulose 1,7-bisphosphate <=> Glycerone phosphate + D-Erythrose 4-phosphate (R01829, EC 4.1.2.13). Catalysed by fructose-bisphosphate aldolase, class II: CFP65_3684, CFP65_7394.
* 5'-Methylthioadenosine <=> 5-Methylthio-D-ribose. 5'-Methylthioadenosine + H2O <=> Adenine + 5-Methylthio-D-ribose (R01401, EC 3.2.2.9). Catalysed by adenosylhomocysteine nucleosidase: CFP65_5344.
* 5'-Methylthioadenosine <=> S-Methyl-5-thio-D-ribose 1-phosphate. 5'-Methylthioadenosine + Orthophosphate <=> Adenine + S-Methyl-5-thio-D-ribose 1-phosphate (R01402, EC 2.4.2.28). Catalysed by 5'-methylthioadenosine phosphorylase: CFP65_0469, CFP65_7504; purine-nucleoside/S-methyl-5'-thioadenosine phosphorylase / adenosine deaminase: CFP65_1416.
* Geranylgeranyl diphosphate <=> Prephytoene diphosphate. 2 Geranylgeranyl diphosphate <=> Diphosphate + Prephytoene diphosphate (R02065, EC 2.5.1.32). Catalysed by 15-cis-phytoene synthase: CFP65_6581.
* Prephytoene diphosphate <=> 15-cis-Phytoene. Prephytoene diphosphate <=> Diphosphate + 15-cis-Phytoene (R04218, EC 2.5.1.32). Catalysed by 15-cis-phytoene synthase: CFP65_6581.
* trans-Anhydromevalonate 5-phosphate <=> Isopentenyl phosphate. trans-Anhydromevalonate 5-phosphate <=> Isopentenyl phosphate + CO2 (R12895, EC 4.1.1.126). Catalysed by flavin prenyltransferase: CFP65_3046.
* Chorismate <=> 2-Amino-2-deoxyisochorismate. 2-Amino-2-deoxyisochorismate + L-Glutamate <=> Chorismate + L-Glutamine (R08956, EC 2.6.1.86). Catalysed by 2-amino-4-deoxychorismate synthase: CFP65_1906, CFP65_3610.
* 2-Amino-2-deoxyisochorismate <=> (5S,6S)-6-Amino-5-hydroxycyclohexa-1,3-diene-1-carboxylate. 2-Amino-2-deoxyisochorismate + H2O <=> (5S,6S)-6-Amino-5-hydroxycyclohexa-1,3-diene-1-carboxylate + Pyruvate (R11463, EC 3.3.2.15). Catalysed by trans-2,3-dihydro-3-hydroxyanthranilic acid synthase: CFP65_3611.
* Dolichyl phosphate D-mannose + [Protein]-L-serine <=> (Man)1 (Ser/Thr)1. Dolichyl phosphate D-mannose + [Protein]-L-serine <=> Dolichyl phosphate + G13027 (R07620, EC 2.4.1.109). Catalysed by dolichyl-phosphate-mannose-protein mannosyltransferase: CFP65_2140, CFP65_4596.
* Glutaryl-CoA <=> Crotonoyl-CoA. Glutaryl-CoA + Electron-transferring flavoprotein <=> Crotonoyl-CoA + Reduced electron-transferring flavoprotein + CO2 (R02488, EC 1.3.8.6). Catalysed by glutaryl-CoA dehydrogenase: CFP65_6132.
* L-2-Aminoadipate <=> 2-Oxoadipate. L-2-Aminoadipate + 2-Oxoglutarate <=> 2-Oxoadipate + L-Glutamate (R01939, EC 2.6.1.39). Catalysed by 2-aminoadipate transaminase: CFP65_4275.
* Hydroxypyruvate <=> D-Glycerate. D-Glycerate + NAD+ <=> Hydroxypyruvate + NADH + H+ (R01388, EC 1.1.1.26). Catalysed by glyoxylate reductase: CFP65_4440.
* D-Glycerate <=> 2-Phospho-D-glycerate. D-Glycerate + ATP <=> 2-Phospho-D-glycerate + ADP (R08572, EC 2.7.1.165). Catalysed by glycerate 2-kinase: CFP65_6323.
* 2-Phosphoglycolate <=> Glycolate. 2-Phosphoglycolate + H2O <=> Glycolate + Orthophosphate (R01334, EC 3.1.3.18). Catalysed by phosphoglycolate phosphatase: CFP65_3086, CFP65_4398.
* Glycolate + Oxygen <=> Glyoxylate + Hydrogen peroxide (R00475, EC 1.1.3.15). Catalysed by glycolate dehydrogenase FAD-linked subunit: CFP65_3592.
* Glyoxylate + L-Glutamate <=> 2-Oxoglutarate + Glycine. Glycine + 2-Oxoglutarate <=> Glyoxylate + L-Glutamate (R00372, EC 2.6.1.-). Catalysed by 2-aminoadipate transaminase: CFP65_4275.
* Glyoxylate <=> Glycine. L-Alanine + Glyoxylate <=> Pyruvate + Glycine (R00369, EC 2.6.1.-). Catalysed by 2-aminoadipate transaminase: CFP65_4275.
* Malonyl-[acp] methyl ester <=> 3-Ketoglutaryl-[acp] methyl ester. Malonyl-[acp] methyl ester + Malonyl-[acyl-carrier protein] <=> 3-Ketoglutaryl-[acp] methyl ester + CO2 + Acyl-carrier protein (R10115, EC 2.3.1.179). Catalysed by 3-oxoacyl-[acyl-carrier-protein] synthase II: CFP65_0094, CFP65_0281, CFP65_1135, CFP65_2237, CFP65_6046, CFP65_7562.
* 3-Ketoglutaryl-[acp] methyl ester <=> 3-Hydroxyglutaryl-[acp] methyl ester. 3-Ketoglutaryl-[acp] methyl ester + NADPH + H+ <=> 3-Hydroxyglutaryl-[acp] methyl ester + NADP+ (R10116, EC 1.1.1.100). Catalysed by 3-oxoacyl-[acyl-carrier protein] reductase: CFP65_0288, CFP65_1153, CFP65_4152, CFP65_4158, CFP65_4185, CFP65_4201, CFP65_5614, CFP65_5632, CFP65_6258, CFP65_6437, CFP65_6592.
* Glutaryl-[acp] methyl ester <=> 3-Ketopimeloyl-[acp] methyl ester. Glutaryl-[acp] methyl ester + Malonyl-[acyl-carrier protein] <=> 3-Ketopimeloyl-[acp] methyl ester + CO2 + Acyl-carrier protein (R10119, EC 2.3.1.179). Catalysed by 3-oxoacyl-[acyl-carrier-protein] synthase II: CFP65_0094, CFP65_0281, CFP65_1135, CFP65_2237, CFP65_6046, CFP65_7562.
* 3-Ketopimeloyl-[acp] methyl ester <=> 3-Hydroxypimeloyl-[acp] methyl ester. 3-Ketopimeloyl-[acp] methyl ester + NADPH + H+ <=> 3-Hydroxypimeloyl-[acp] methyl ester + NADP+ (R10120, EC 1.1.1.100). Catalysed by 3-oxoacyl-[acyl-carrier protein] reductase: CFP65_0288, CFP65_1153, CFP65_4152, CFP65_4158, CFP65_4185, CFP65_4201, CFP65_5614, CFP65_5632, CFP65_6258, CFP65_6437, CFP65_6592.
* alpha-D-Sedoheptulopyranose 7-phosphate <=> 2-epi-5-epi-Valiolone. alpha-D-Sedoheptulopyranose 7-phosphate <=> 2-epi-5-epi-Valiolone + Orthophosphate (R10937, EC 4.2.3.152). Catalysed by 2-epi-5-epi-valiolone synthase: CFP65_6096.
* D-Ribulose 1-phosphate <=> Glycerone phosphate. D-Ribulose 1-phosphate <=> Glycerone phosphate + Glycolaldehyde (R12696, EC 4.1.2.17). Catalysed by L-fuculose-phosphate aldolase: CFP65_3552.
* Demethylmenaquinol <=> Menaquinol. Demethylmenaquinol + S-Adenosyl-L-methionine <=> Menaquinol + S-Adenosyl-L-homocysteine (R09736, EC 2.1.1.163). Catalysed by demethylmenaquinone methyltransferase / 2-methoxy-6-polyprenyl-1,4-benzoquinol methylase: CFP65_4471.
* 4-Hydroxybenzoate + all-trans-Polyprenyl diphosphate <=> 4-Hydroxy-3-polyprenylbenzoate. all-trans-Polyprenyl diphosphate + 4-Hydroxybenzoate <=> 4-Hydroxy-3-polyprenylbenzoate + Diphosphate (R05000, EC 2.5.1.39). Catalysed by 4-hydroxybenzoate polyprenyltransferase: CFP65_3055.
* 4-Hydroxy-3-polyprenylbenzoate <=> 2-Polyprenylphenol. 2-Polyprenylphenol + CO2 <=> 4-Hydroxy-3-polyprenylbenzoate (R04985, EC 4.1.1.98). Catalysed by 4-hydroxy-3-polyprenylbenzoate decarboxylase: CFP65_3056; flavin prenyltransferase: CFP65_3046.
* 2-Methoxy-6-all-trans-polyprenyl-1,4-benzoquinol <=> 5-Methoxy-2-methyl-3-(all-trans-polyprenyl)benzene-1,4-diol. S-Adenosyl-L-methionine + 2-Methoxy-6-all-trans-polyprenyl-1,4-benzoquinol <=> S-Adenosyl-L-homocysteine + 5-Methoxy-2-methyl-3-(all-trans-polyprenyl)benzene-1,4-diol (R09737, EC 2.1.1.201). Catalysed by demethylmenaquinone methyltransferase / 2-methoxy-6-polyprenyl-1,4-benzoquinol methylase: CFP65_4471.
* UDP-glucose <=> UDP-glucuronate. UDP-glucose + H2O + 2 NAD+ <=> UDP-glucuronate + 2 NADH + 2 H+ (R00286, EC 1.1.1.22). Catalysed by UDPglucose 6-dehydrogenase: CFP65_2755.
* D-Xylulose <=> D-Xylulose 5-phosphate. ATP + D-Xylulose <=> ADP + D-Xylulose 5-phosphate (R01639, EC 2.7.1.17). Catalysed by xylulokinase: CFP65_2268, CFP65_7313.
* trans-Cinnamate <=> cis-3-(3-Carboxyethenyl)-3,5-cyclohexadiene-1,2-diol. trans-Cinnamate + Oxygen + NADH + H+ <=> cis-3-(3-Carboxyethenyl)-3,5-cyclohexadiene-1,2-diol + NAD+ (R06783, EC 1.14.12.19). Catalysed by 3-phenylpropionate/trans-cinnamate dioxygenase ferredoxin reductase component: CFP65_1482, CFP65_1895; 3-phenylpropionate/trans-cinnamate dioxygenase ferredoxin component: CFP65_5477.
* trans-3-Hydroxycinnamate <=> trans-2,3-Dihydroxycinnamate. trans-3-Hydroxycinnamate + Oxygen + NADH + H+ <=> trans-2,3-Dihydroxycinnamate + H2O + NAD+ (R06787, EC 1.14.13.127). Catalysed by 3-(3-hydroxy-phenyl)propionate hydroxylase: CFP65_2027, CFP65_4361, CFP65_5212.
* 4-Methylbenzyl alcohol <=> p-Tolualdehyde. 4-Methylbenzyl alcohol + NAD+ <=> p-Tolualdehyde + NADH + H+ (R05282, EC 1.1.1.90). Catalysed by aryl-alcohol dehydrogenase: CFP65_6109, CFP65_7287.
* 2-Methylbenzyl alcohol <=> 2-Methylbenzaldehyde. 2-Methylbenzyl alcohol + NAD+ <=> 2-Methylbenzaldehyde + NADH + H+ (R05348, EC 1.1.1.90). Catalysed by aryl-alcohol dehydrogenase: CFP65_6109, CFP65_7287.
* 3-Methylbenzyl alcohol <=> 3-Methylbenzaldehyde. 3-Methylbenzyl alcohol + NAD+ <=> 3-Methylbenzaldehyde + NADH + H+ (R05347, EC 1.1.1.90). Catalysed by aryl-alcohol dehydrogenase: CFP65_6109, CFP65_7287.
* (Z)-But-2-ene-1,2,3-tricarboxylate <=> (2S,3R)-3-Hydroxybutane-1,2,3-tricarboxylate. (2S,3R)-3-Hydroxybutane-1,2,3-tricarboxylate <=> (Z)-But-2-ene-1,2,3-tricarboxylate + H2O (R04425, EC 4.2.1.99). Catalysed by aconitate hydratase A / 2-methylisocitrate dehydratase: CFP65_2408.
* L-Galactose <=> L-Galactono-1,4-lactone. L-Galactose + NAD+ <=> L-Galactono-1,4-lactone + NADH + H+ (R07675, EC 1.1.1.122). Catalysed by D-threo-aldose 1-dehydrogenase: CFP65_7328, CFP65_7409.
* Isopenicillin N <=> Penicillin N (R04147, EC 5.1.1.17). Catalysed by isopenicillin-N epimerase: CFP65_1261.
* Oxaloacetate <=> L-Aspartate. L-Aspartate + 2-Oxoglutarate <=> Oxaloacetate + L-Glutamate (R00355, EC 2.6.1.1). Catalysed by aspartate aminotransferase: CFP65_2998.
* Pyruvate <=> L-Alanine. L-Alanine + 2-Oxoglutarate <=> Pyruvate + L-Glutamate (R00258, EC 2.6.1.2). Catalysed by alanine-synthesizing transaminase: CFP65_1574, CFP65_4712.
* (6Z,9Z,12Z,15Z,18Z,21Z)-Tetracosahexaenoyl-CoA => (2E,6Z,9Z,12Z,15Z,18Z,21Z)-Tetracosaheptaenoyl-CoA. (6Z,9Z,12Z,15Z,18Z,21Z)-Tetracosahexaenoyl-CoA + Oxygen <=> (2E,6Z,9Z,12Z,15Z,18Z,21Z)-Tetracosaheptaenoyl-CoA + Hydrogen peroxide (R07934, EC 1.3.3.6). Catalysed by acyl-CoA oxidase: CFP65_0099, CFP65_6279.
* (6Z,9Z,12Z,15Z,18Z)-Tetracosapentaenoyl-CoA => (2E,6Z,9Z,12Z,15Z,18Z)-Tetracosahexaenoyl-CoA. (6Z,9Z,12Z,15Z,18Z)-Tetracosapentaenoyl-CoA + Oxygen <=> (2E,6Z,9Z,12Z,15Z,18Z)-Tetracosahexaenoyl-CoA + Hydrogen peroxide (R07950, EC 1.3.3.6). Catalysed by acyl-CoA oxidase: CFP65_0099, CFP65_6279.
* Indoleglycerol phosphate <=> Indole. Indoleglycerol phosphate <=> Indole + D-Glyceraldehyde 3-phosphate (R02340, EC 4.2.1.20). Catalysed by tryptophan synthase alpha chain: CFP65_1760, CFP65_5714; tryptophan synthase beta chain: CFP65_1761, CFP65_5715; tryptophan synthase beta chain: CFP65_5780.
* 7,8-Dihydroneopterin 3'-triphosphate <=> 6-Carboxy-5,6,7,8-tetrahydropterin. 7,8-Dihydroneopterin 3'-triphosphate + H2O <=> 6-Carboxy-5,6,7,8-tetrahydropterin + Acetaldehyde + Triphosphate (R09959, EC 4.1.2.50). Catalysed by 6-pyruvoyltetrahydropterin/6-carboxytetrahydropterin synthase: CFP65_1396.
* Acetate <=> Acetyl-CoA. ATP + Acetate + CoA <=> AMP + Diphosphate + Acetyl-CoA (R00235, EC 6.2.1.1). Catalysed by acetyl-CoA synthetase: CFP65_3445, CFP65_4218, CFP65_5929.
* D-Glucose 1-phosphate <=> UDP-glucose. UTP + D-Glucose 1-phosphate <=> Diphosphate + UDP-glucose (R00289, EC 2.7.7.9). Catalysed by UTP--glucose-1-phosphate uridylyltransferase: CFP65_4538.
* 2-Aminomuconate semialdehyde <=> 2-Aminomuconate. 2-Aminomuconate semialdehyde + NAD+ + H2O <=> 2-Aminomuconate + H+ + NADH (R03889, EC 1.2.1.32). Catalysed by aminomuconate-semialdehyde/2-hydroxymuconate-6-semialdehyde dehydrogenase: CFP65_1239.
* 5,10-Methylenetetrahydrofolate <=> 5-Methyltetrahydrofolate. 5-Methyltetrahydrofolate + NAD+ <=> 5,10-Methylenetetrahydrofolate + NADH + H+ (R07168, EC 1.5.1.54). Catalysed by methylenetetrahydrofolate reductase (NADH): CFP65_1885, CFP65_4191, CFP65_6021.
* 2-Oxo-3-hydroxy-4-phosphobutanoate <=> O-Phospho-4-hydroxy-L-threonine. O-Phospho-4-hydroxy-L-threonine + 2-Oxoglutarate <=> 2-Oxo-3-hydroxy-4-phosphobutanoate + L-Glutamate (R05085, EC 2.6.1.52). Catalysed by phosphoserine aminotransferase: CFP65_4424.
* Pyridoxine phosphate <=> Pyridoxal phosphate. Pyridoxine phosphate + Oxygen <=> Hydrogen peroxide + Pyridoxal phosphate (R00278, EC 1.4.3.5). Catalysed by pyridoxamine 5'-phosphate oxidase: CFP65_0198, CFP65_4426.
* L-4-Hydroxyphenylglycine + L-Arginine + L-Serine <=> Nocardicin G. 5 ATP + 3 L-4-Hydroxyphenylglycine + L-Arginine + L-Serine + H2O <=> 5 AMP + 5 Diphosphate + Nocardicin G + L-4-Hydroxyphenylglycyl-L-arginine (R10880). Catalysed by MbtH protein: CFP65_0760, CFP65_2628, CFP65_3400, CFP65_5436, CFP65_5728.
* D-Galactonate <=> 2-Dehydro-3-deoxy-D-galactonate. D-Galactonate <=> 2-Dehydro-3-deoxy-D-galactonate + H2O (R03033, EC 4.2.1.6). Catalysed by galactonate dehydratase: CFP65_5894, CFP65_6536.
* O-Phospho-L-serine <=> N-[(2S)-2-Amino-2-carboxyethyl]-L-glutamate. O-Phospho-L-serine + L-Glutamate <=> N-[(2S)-2-Amino-2-carboxyethyl]-L-glutamate + Orthophosphate (R11705, EC 2.5.1.140). Catalysed by N-(2-amino-2-carboxyethyl)-L-glutamate synthase: CFP65_3417.
* 2-[(L-Alanin-3-ylcarbamoyl)methyl]-2-hydroxybutanedioate <=> 2-[(2-Aminoethylcarbamoyl)methyl]-2-hydroxybutanedioate. 2-[(L-Alanin-3-ylcarbamoyl)methyl]-2-hydroxybutanedioate <=> 2-[(2-Aminoethylcarbamoyl)methyl]-2-hydroxybutanedioate + CO2 (R12309, EC 4.1.1.117). Catalysed by 2-[(L-alanin-3-ylcarbamoyl)methyl]-2-hydroxybutanedioate decarboxylase: CFP65_6208.
* Thiamin monophosphate <=> Thiamine. Thiamin monophosphate + H2O <=> Thiamine + Orthophosphate (R02135, EC 3.1.3.100). Catalysed by ribosome biogenesis GTPase / thiamine phosphate phosphatase: CFP65_1647, CFP65_4876.
* L-Tryptophan <=> Tryptamine. L-Tryptophan <=> Tryptamine + CO2 (R00685, EC 4.1.1.105, 4.1.1.28). Catalysed by aromatic-L-amino-acid/L-tryptophan decarboxylase: CFP65_1951, CFP65_6901.
* 2-trans,6-trans-Farnesal <=> Farnesoic acid. 2-trans,6-trans-Farnesal + NAD+ + H2O <=> Farnesoic acid + NADH + H+ (R08146, EC 1.2.1.3). Catalysed by aldehyde dehydrogenase (NAD+): CFP65_1749, CFP65_2126, CFP65_2804, CFP65_7432.
* (S)-Malate <=> Glyoxylate. (S)-Malate + CoA <=> Acetyl-CoA + H2O + Glyoxylate (R00472, EC 2.3.3.9). Catalysed by malate synthase: CFP65_6300.
* L-Threonine <=> 2-Oxobutanoate. L-Threonine <=> 2-Oxobutanoate + Ammonia (R00996, EC 4.3.1.19). Catalysed by threonine dehydratase: CFP65_3044, CFP65_4681, CFP65_5974.
* (Gal)1 (GlcNAc)2 (S)1 <=> (Gal)1 (GlcNAc)1 (S)1. G13074 + H2O <=> G01391 + N-Acetyl-D-glucosamine (R07809, EC 3.2.1.52). Catalysed by hexosaminidase: CFP65_2681, CFP65_7454.
* (Gal)1 (GlcNAc)2 (S)2 <=> (Gal)1 (GlcNAc)1 (S)1. G13073 + H2O <=> G01391 + N-Acetyl-D-glucosamine 6-sulfate (R07810, EC 3.2.1.52). Catalysed by hexosaminidase: CFP65_2681, CFP65_7454.
* S-Adenosyl-L-homocysteine <=> S-Ribosyl-L-homocysteine. S-Adenosyl-L-homocysteine + H2O <=> S-Ribosyl-L-homocysteine + Adenine (R00194, EC 3.2.2.9). Catalysed by adenosylhomocysteine nucleosidase: CFP65_5344.
* 7,8-Dihydroneopterin 3'-triphosphate <=> 6-Pyruvoyltetrahydropterin. 7,8-Dihydroneopterin 3'-triphosphate <=> 6-Pyruvoyltetrahydropterin + Triphosphate (R04286, EC 4.2.3.12). Catalysed by 6-pyruvoyltetrahydropterin/6-carboxytetrahydropterin synthase: CFP65_1396.
* D-Glyceraldehyde 3-phosphate <=> (5-Formylfuran-3-yl)methyl phosphate. (5-Formylfuran-3-yl)methyl phosphate + Orthophosphate + 2 H2O <=> 2 D-Glyceraldehyde 3-phosphate (R10935, EC 4.2.3.153). Catalysed by (5-formylfuran-3-yl)methyl phosphate synthase: CFP65_7289.
* L-Tyrosine <=> Tyramine. L-Tyrosine <=> Tyramine + CO2 (R00736, EC 4.1.1.28). Catalysed by aromatic-L-amino-acid/L-tryptophan decarboxylase: CFP65_1951, CFP65_6901.
